# Cardiolipin Biosynthesis CL(18:1(9Z)/18:1(9Z)/18:3(6Z,9Z,12Z)/20:3(8Z,11Z,14Z)) (SMP0084779, PW085797)

Organism: Caenorhabditis elegans
Category: Metabolic

## Description
Cardiolipin (CL) is an important component of the inner mitochondrial membrane where it constitutes about 20% of the total lipid composition. It is essential for the optimal function of numerous enzymes that are involved in mitochondrial energy metabolism (Wikipedia). Cardiolipin biosynthesis occurs mainly in the mitochondria, but there also exists an alternative synthesis route for CDP-diacylglycerol that takes place in the endoplasmic reticulum. This second route may supplement this pathway. All membrane-localized enzymes are coloured dark green in the image. First, dihydroxyacetone phosphate (or glycerone phosphate) from glycolysis is used by the cytosolic enzyme glycerol-3-phosphate dehydrogenase [NAD(+)] to synthesize sn-glycerol 3-phosphate. Second, the mitochondrial outer membrane enzyme glycerol-3-phosphate acyltransferase esterifies an acyl-group to the sn-1 position of sn-glycerol 3-phosphate to form 1-acyl-sn-glycerol 3-phosphate (lysophosphatidic acid or LPA). Third, the enzyme 1-acyl-sn-glycerol-3-phosphate acyltransferase converts LPA into phosphatidic acid (PA or 1,2-diacyl-sn-glycerol 3-phosphate) by esterifying an acyl-group to the sn-2 position of the glycerol backbone. PA is then transferred to the inner mitochondrial membrane to continue cardiolipin synthesis. Fourth, magnesium-dependent phosphatidate cytidylyltransferase catalyzes the conversion of PA into CDP-diacylglycerol. Fifth, CDP-diacylglycerol--glycerol-3-phosphate 3-phosphatidyltransferase synthesizes phosphatidylglycerophosphate (PGP). Sixth, phosphatidylglycerophosphatase and protein-tyrosine phosphatase dephosphorylates PGP to form phosphatidylglycerol (PG). Last, cardiolipin synthase catalyzes the synthesis of cardiolipin by transferring a phosphatidyl group from a second CDP-diacylglycerol to PG.

## Reactions
1. NADH + Dihydroxyacetone phosphate + Hydrogen Ion => NAD + Glycerol 3-phosphate; catalysed by Glycerol-3-phosphate dehydrogenase [NAD(+)], cytoplasmic (gpdh-2)
2. Oleoyl-CoA + Glycerol 3-phosphate => Coenzyme A + LPA(18:1(9Z)/0:0); catalysed by Probable glycerol-3-phosphate acyltransferase, mitochondrial (acl-6)
3. LPA(18:1(9Z)/0:0) + Oleoyl-CoA => Coenzyme A + PA(18:1(9Z)/18:1(9Z)); catalysed by Putative 1-acyl-sn-glycerol-3-phosphate acyltransferase acl-1 (acl-1)
4. Transport: PA(18:1(9Z)/18:1(9Z)) [Mitochondrial Outer Membrane] => PA(18:1(9Z)/18:1(9Z)) [Mitochondrial Inner Membrane]
5. Cytidine triphosphate + PA(18:1(9Z)/18:1(9Z)) => CDP-DG(18:1(9Z)/18:1(9Z)) + Pyrophosphate; catalysed by Phosphatidate cytidylyltransferase (cdgs-1); EC 2.7.7.41
6. CDP-DG(18:1(9Z)/18:1(9Z)) + Glycerol 3-phosphate => Cytidine monophosphate + PGP(18:1(9Z)/18:1(9Z)); catalysed by CDP-diacylglycerol--glycerol-3-phosphate 3-phosphatidyltransferase (pgs-1); EC 2.7.8.5
7. Water + PGP(18:1(9Z)/18:1(9Z)) => PG(18:1(9Z)/18:1(9Z)) + Phosphate; catalysed by Uncharacterized protein (F13D11.3)
8. PG(18:1(9Z)/18:1(9Z)) + CDP-DG(18:3(6Z,9Z,12Z)/20:3(8Z,11Z,14Z)) => Cytidine monophosphate + CL(18:1(9Z)/18:1(9Z)/18:3(6Z,9Z,12Z)/20:3(8Z,11Z,14Z)); catalysed by Probable cardiolipin synthase (CMP-forming) (crls-1)

## Linked pathways
Glycolysis via Dihydroxyacetone phosphate

## Proteins
Probable glycerol-3-phosphate dehydrogenase 2 (gpdh-2, P34517); Probable cardiolipin synthase (CMP-forming) (crls-1, O01916); Uncharacterized protein (F13D11.3, Q19388); CDP-diacylglycerol--glycerol-3-phosphate 3-phosphatidyltransferase (pgs-1, Q9BL79); Phosphatidate cytidylyltransferase (cdgs-1, P53439); Putative 1-acyl-sn-glycerol-3-phosphate acyltransferase acl-1 (acl-1, Q93841); Probable glycerol-3-phosphate acyltransferase, mitochondrial (acl-6, Q22949)

## Metabolites
CDP-DG(18:1(9Z)/18:1(9Z)); CDP-DG(18:3(6Z,9Z,12Z)/20:3(8Z,11Z,14Z)); CL(18:1(9Z)/18:1(9Z)/18:3(6Z,9Z,12Z)/20:3(8Z,11Z,14Z)); Coenzyme A; Cytidine monophosphate; Cytidine triphosphate; Dihydroxyacetone phosphate; Glycerol 3-phosphate; Hydrogen Ion; LPA(18:1(9Z)/0:0); NAD; NADH; Oleoyl-CoA; PA(18:1(9Z)/18:1(9Z)); PG(18:1(9Z)/18:1(9Z)); PGP(18:1(9Z)/18:1(9Z)); Phosphate; Pyrophosphate; Water